ARA (lmarmiesse/TIMViz), a genome-scale metabolic model of Arabidopsis thaliana: subsystems with one or two reactions (part 3 of 3)

salicylate glucosides biosynthesis III
1. RXN-11659 (RXN_11659)
   salicylate + UDP-D-glucose → UDP + salicylate β-D-glucose ester  (cytosol)
   Genes: UGT74F2 [AT2G43820]

salicylate glucosides biosynthesis IV
1. RXN-11658 (RXN_11658)
   salicylate + UDP-D-glucose → H+ + UDP + salicylate 2-O-β-D-glucoside  (cytosol)
   Genes: UGT74F2 [AT2G43820] or UGT74F1 [AT2G43840]

CO-sub-2-/sub- fixation into oxaloacetate (anapleurotic)
1. RXN0-5224 (RXN0_5224), EC 4.2.1.1
   H2O + CO2 → H+ + bicarbonate  (cytosol)
   Genes: CA2 [AT5G14740] or CA1 [AT3G01500] or BCA4 [AT1G70410] or ACA5 [AT1G08065] or ACA3 [AT5G04180] or BCA3 [AT1G23730] or ACA4 [AT4G20990] or ACA7 [AT1G08080] or BCA5 [AT4G33580] or ACA6 [AT4G21000] or BCA6 [AT1G58180] or ACA1 [AT3G52720] or ACA8 [AT5G56330] or ACA2 [AT2G28210] or GQT-2221 or GQT-2220 or GQT-1931 or GQT-1930 or GQT-1429 or GQT-1010 or GQT-483 or GQT-476 or GQT-247 or GQT-203 or GQT-202 or GQT-200 or GQT-159 or CA2 [AT5G14740] or CA1 [AT3G01500] or BCA4 [AT1G70410] or ACA5 [AT1G08065] or ACA3 [AT5G04180] or BCA3 [AT1G23730] or ACA4 [AT4G20990] or ACA7 [AT1G08080] or BCA5 [AT4G33580] or ACA6 [AT4G21000] or BCA6 [AT1G58180] or ACA1 [AT3G52720] or ACA8 [AT5G56330] or ACA2 [AT2G28210] or GQT-2221 or GQT-2220 or GQT-1931 or GQT-1930 or GQT-1429 or GQT-1010 or GQT-483 or GQT-476 or GQT-247 or GQT-203 or GQT-202 or GQT-200 or GQT-159
2. PEPCARBOX-RXN (PEPCARBOX_RXN), EC 4.1.1.31
   bicarbonate + phosphoenolpyruvate → oxaloacetate + pI  (cytosol)
   Genes: PPC4 [AT1G68750] or GQT-2762 or GQT-2761 or GQT-2357 or PPC3 [AT3G14940] or PPC1 [AT1G53310] or PPC2 [AT2G42600] or PPC4 [AT1G68750] or GQT-2762 or GQT-2761 or GQT-2357 or PPC3 [AT3G14940] or PPC1 [AT1G53310] or PPC2 [AT2G42600]

thiosulfate disproportionation III (rhodanese)
1. THIOSULFATE-SULFURTRANSFERASE-RXN (THIOSULFATE_SULFURTRANSFERASE_RXN), EC 2.8.1.1
   hydrogen cyanide + thiosulfate → 2 H+ + thiocyanate + sulfite  (cytosol)
   Genes: GQT-2656 or GQT-2655 or GQT-2271 or GQT-867 or GQT-866 or GQT-865 or GQT-830 or GQT-341 or STR18 [AT5G66170] or STR16 [AT5G66040] or RDH2 [AT1G16460] or MST1 [AT1G79230]

thioredoxin pathway
1. THIOREDOXIN-REDUCT-NADPH-RXN (THIOREDOXIN_REDUCT_NADPH_RXN), EC 1.8.1.9
   H+ + NADPH + Ox-Thioredoxin → Red-Thioredoxin + NADP+  (cytosol)
   Genes: NTRC [AT2G41680] or NTRB [AT4G35460] or NTRA [AT2G17420]
2. THIOREDOXIN-RXN (THIOREDOXIN_RXN)
   Red-Thioredoxin → 2 e- + Ox-Thioredoxin  (cytosol)

adenine and adenosine salvage VI
1. ADENOSINE-KINASE-RXN (ADENOSINE_KINASE_RXN), EC 2.7.1.20
   ATP + adenosine → H+ + ADP + AMP  (cytosol)
   Genes: GQT-789 or ADK1 [AT3G09820] or ADK2 [AT5G03300]

hydroxyjasmonate sulfate biosynthesis
1. RXN-10450 (RXN_10450)
   Jasmonic-Acids + OH- → H+ + 12-Hydroxyjasmonates  (cytosol)
2. RXN-10451 (RXN_10451)
   12-Hydroxyjasmonates + phosphoadenosine-5'-phosphosulfate → adenosine 3',5'-bisphosphate + 12-Hydroxyjasmonate-Sulfates  (cytosol)
   Genes: ST2B [AT5G07000] or ST2A [AT5G07010]

S-methylmethionine cycle
1. MMUM-RXN (MMUM_RXN), EC 2.1.1.10
   S-methyl-L-methionine + L-homocysteine → H+ + 2 L-methionine  (cytosol)
   Genes: HMT3 [AT3G22740] or GQT-1770 or GQT-1769 or GQT-156 or HMT2 [AT3G63250] or HMT-1 [AT3G25900] or HMT3 [AT3G22740] or GQT-1770 or GQT-1769 or GQT-156 or HMT2 [AT3G63250] or HMT-1 [AT3G25900]
2. METHIONINE-S-METHYLTRANSFERASE-RXN (METHIONINE_S_METHYLTRANSFERASE_RXN), EC 2.1.1.12
   L-methionine + S-adenosyl-L-methionine → S-adenosyl-L-homocysteine + S-methyl-L-methionine  (cytosol)
   Genes: MMT [AT5G49810]

UDP-galactose biosynthesis
1. UDPGLUCEPIM-RXN (UDPGLUCEPIM_RXN), EC 5.1.3.2
   UDP-D-glucose ⇌ UDP-α-D-galactose  (cytosol)
   Genes: UGE3 [AT1G63180] or UGE2 [AT4G23920] or UGE5 [AT4G10960] or UGE1 [AT1G12780] or RHD1 [AT1G64440] or UGE3 [AT1G63180] or UGE2 [AT4G23920] or UGE5 [AT4G10960] or UGE1 [AT1G12780] or RHD1 [AT1G64440] or UGE3 [AT1G63180] or UGE2 [AT4G23920] or UGE5 [AT4G10960] or UGE1 [AT1G12780] or RHD1 [AT1G64440] or UGE3 [AT1G63180] or UGE2 [AT4G23920] or UGE5 [AT4G10960] or UGE1 [AT1G12780] or RHD1 [AT1G64440] or UGE3 [AT1G63180] or UGE2 [AT4G23920] or UGE5 [AT4G10960] or UGE1 [AT1G12780] or RHD1 [AT1G64440] or UGE3 [AT1G63180] or UGE2 [AT4G23920] or UGE5 [AT4G10960] or UGE1 [AT1G12780] or RHD1 [AT1G64440]

ajugose biosynthesis I (galactinol-dependent)
1. RXN-8284 (RXN_8284)
   galactinol + stachyose → verbascose + myo-inositol  (cytosol)
   Genes: SIP1 [AT5G40390]
2. RXN-8288 (RXN_8288)
   verbascose + galactinol → ajugose + myo-inositol  (cytosol)
   Genes: unknown gene

glutamine biosynthesis I
1. GLUTAMINESYN-RXN (GLUTAMINESYN_RXN), EC 6.3.1.2
   ammonia + L-glutamate + ATP → L-glutamine + ADP + pI  (cytosol)
   Genes: NodGS [AT3G53180] or GQT-2613 or GQT-2612 or GQT-853 or GQT-852 or GSR 1 [AT5G37600] or GSR2 [AT1G66200] or GLN1.3 [AT3G17820] or GLN1;4 [AT5G16570] or GS2 [AT5G35630] or GLN1;5 [AT1G48470] or NodGS [AT3G53180] or GQT-2613 or GQT-2612 or GQT-853 or GQT-852 or GSR 1 [AT5G37600] or GSR2 [AT1G66200] or GLN1.3 [AT3G17820] or GLN1;4 [AT5G16570] or GS2 [AT5G35630] or GLN1;5 [AT1G48470] or NodGS [AT3G53180] or GQT-2613 or GQT-2612 or GQT-853 or GQT-852 or GSR 1 [AT5G37600] or GSR2 [AT1G66200] or GLN1.3 [AT3G17820] or GLN1;4 [AT5G16570] or GS2 [AT5G35630] or GLN1;5 [AT1G48470] or NodGS [AT3G53180] or GQT-2613 or GQT-2612 or GQT-853 or GQT-852 or GSR 1 [AT5G37600] or GSR2 [AT1G66200] or GLN1.3 [AT3G17820] or GLN1;4 [AT5G16570] or GS2 [AT5G35630] or GLN1;5 [AT1G48470] or NodGS [AT3G53180] or GQT-2613 or GQT-2612 or GQT-853 or GQT-852 or GSR 1 [AT5G37600] or GSR2 [AT1G66200] or GLN1.3 [AT3G17820] or GLN1;4 [AT5G16570] or GS2 [AT5G35630] or GLN1;5 [AT1G48470] or NodGS [AT3G53180] or GQT-2613 or GQT-2612 or GQT-853 or GQT-852 or GSR 1 [AT5G37600] or GSR2 [AT1G66200] or GLN1.3 [AT3G17820] or GLN1;4 [AT5G16570] or GS2 [AT5G35630] or GLN1;5 [AT1G48470] or NodGS [AT3G53180] or GQT-2613 or GQT-2612 or GQT-853 or GQT-852 or GSR 1 [AT5G37600] or GSR2 [AT1G66200] or GLN1.3 [AT3G17820] or GLN1;4 [AT5G16570] or GS2 [AT5G35630] or GLN1;5 [AT1G48470]

phenylpropanoid biosynthesis, initial reactions
1. PHENYLALANINE-AMMONIA-LYASE-RXN (PHENYLALANINE_AMMONIA_LYASE_RXN), EC 4.3.1.24
   L-phenylalanine → ammonia + H+ + trans-cinnamate  (cytosol)
   Genes: PAL4 [AT3G10340] or GQT-1862 or PAL1 [AT2G37040] or PAL3 [AT5G04230] or PAL2 [AT3G53260] or PAL4 [AT3G10340] or GQT-1862 or PAL1 [AT2G37040] or PAL3 [AT5G04230] or PAL2 [AT3G53260] or PAL4 [AT3G10340] or GQT-1862 or PAL1 [AT2G37040] or PAL3 [AT5G04230] or PAL2 [AT3G53260] or PAL4 [AT3G10340] or GQT-1862 or PAL1 [AT2G37040] or PAL3 [AT5G04230] or PAL2 [AT3G53260]
2. TRANS-CINNAMATE-4-MONOOXYGENASE-RXN (TRANS_CINNAMATE_4_MONOOXYGENASE_RXN), EC 1.14.13.11
   H+ + NADPH + oxygen + trans-cinnamate → H2O + 4-coumarate + NADP+  (cytosol)
   Genes: C4H [AT2G30490] or C4H [AT2G30490]

phosphatidylethanolamine biosynthesis I
1. PHOSPHASERSYN-RXN (PHOSPHASERSYN_RXN), EC 2.7.8.8
   a CDP-diacylglycerol + L-serine → H+ + an L-1-phosphatidylserine + CMP  (cytosol)
   Genes: PSS1 [AT1G15110] or GQT-2124
2. PHOSPHASERDECARB-RXN (PHOSPHASERDECARB_RXN), EC 4.1.1.65
   H+ + an L-1-phosphatidylserine → an L-1-phosphatidyl-ethanolamine + CO2  (cytosol)
   Genes: PSD2 [AT5G57190] or PSD3 [AT4G25970] or PSD1 [AT4G16700]

cyclopropane and cyclopropene fatty acid biosynthesis
1. RXN-7421 (RXN_7421)
   oleate + S-adenosyl-L-methionine → H+ + S-adenosyl-L-homocysteine + dihydrosterculate  (cytosol)
   Genes: (AT3G23460 [AT3G23460.1]) or (AT3G23510 [AT3G23510.1]) or (AT3G23530 [AT3G23530.1]) or (AT3G23480 [AT3G23480.1]) or (AT3G23480 [AT3G23480.2]) or (AT3G23470 [AT3G23470.1])
2. RXN-7422 (RXN_7422)
   dihydrosterculate → 2 H+ + sterculate  (cytosol)

D-serine degradation
1. DSERDEAM-RXN (DSERDEAM_RXN), EC 4.3.1.18
   D-serine → H+ + ammonia + pyruvate  (cytosol)
   Genes: SR [AT4G11640] or SR [AT4G11640]

benzoate degradation II (aerobic and anaerobic)
1. BENZOATE--COA-LIGASE-RXN (BENZOATE__COA_LIGASE_RXN), EC 6.2.1.25
   CoA + ATP + benzoate → diphosphate + benzoyl-CoA + AMP  (cytosol)
   Genes: AAE7 [AT3G16910] or AT1G75960 or AT1G21540 or AAE5 [AT5G16370] or AT5G16340 or AAE1 [AT1G20560] or AT2G17650 or AT1G76290 or AT1G21530 or GQT-2294 or GQT-816 or GQT-590 or AT1G68270 or AAE11 [AT1G66120] or AAE12 [AT1G65890] or BZO1 [AT1G65880]

mimosine biosynthesis
1. RXN-7461 (RXN_7461), EC 2.5.1.52
   3,4-dihydroxypyridin + O-acetyl-L-serine → 2 H+ + acetate + (S)-2-amino-3-(3-hydroxy-4-oxo-4h-pyridin-1-yl)propanoate  (cytosol)
   Genes: (DES1 [AT5G28030.1]) or (DES1 [AT5G28030.2]) or (CYSD2 [AT5G28020.3]) or (CYSD2 [AT5G28020.6]) or (CYSD2 [AT5G28020.1]) or (CYSD2 [AT5G28020.4]) or (CYSD2 [AT5G28020.2]) or (CYSD1 [AT3G04940.1])

cellulose biosynthesis
1. CELLULOSE-SYNTHASE-UDP-FORMING-RXN (CELLULOSE_SYNTHASE_UDP_FORMING_RXN), EC 2.4.1.12
   cellulose + UDP-D-glucose → UDP + cellulose  (cytosol)
   Genes: CSLD2 [AT5G16910] or CESA5 [AT5G09870] or CESA2 [AT4G39350] or CSLD4 [AT4G38190] or CSLG1 [AT4G24010] or CSLG2 [AT4G24000] or CSLG3 [AT4G23990] or CSLB06 [AT4G15320] or ATCSLB05 [AT4G15290] or CSLD3 [AT3G03050] or CSLD1 [AT2G33100] or CSLB02 [AT2G32620] or CSLB01 [AT2G32610] or CSLB04 [AT2G32540] or CSLB03 [AT2G32530] or CESA10 [AT2G25540] or CESA9 [AT2G21770] or CSLE1 [AT1G55850] or CSLD6 [AT1G32180] or CSLD5 [AT1G02730] or CESA1 [AT4G32410] or CEV1 [AT5G05170] or CESA6 [AT5G64740] or CESA4 [AT5G44030] or IRX3 [AT5G17420] or IRX1 [AT4G18780]

arabidiol biosynthesis
1. RXN-9684 (RXN_9684), EC 4.2.1.124
   arabidiol → H2O + (3S)-2,3-epoxy-2,3-dihydrosqualene  (cytosol)
   Genes: PEN1 [AT4G15340]

baruol biosynthesis
1. RXN-9685 (RXN_9685), EC 5.4.99.57
   (3S)-2,3-epoxy-2,3-dihydrosqualene → baruol  (cytosol)
   Genes: BARS1 [AT4G15370]

tetrahydrofolate salvage from 5,10-methenyltetrahydrofolate
1. METHENYLTHFCYCLOHYDRO-RXN (METHENYLTHFCYCLOHYDRO_RXN), EC 3.5.4.9
   5,10-methenyltetrahydrofolate + H2O → H+ + 10-formyl-tetrahydrofolate  (cytosol)
   Genes: AT2G38660 or AT3G12290 or AT4G00600 or EMB3127 [AT4G00620] or GQT-2737 or GQT-952 or GQT-951 or AT2G38660 or AT3G12290 or AT4G00600 or EMB3127 [AT4G00620] or GQT-2737 or GQT-952 or GQT-951
2. GART-RXN (GART_RXN), EC 2.1.2.2
   5-phospho-ribosyl-glycineamide + 10-formyl-tetrahydrofolate → H+ + 5'-phosphoribosyl-N-formylglycineamide + tetrahydrofolate  (cytosol)
   Genes: AT1G31220 or AT1G31220

(1,4)-beta-xylan degradation
1. 3.2.1.8-RXN (_3_2_1_8_RXN)
   H2O + 1-4-beta-Xylan → 1-4-D-xylooligosaccharides  (cytosol)
   Genes: (AT4G33830 [AT4G33830.1]) or (AT2G14690 [AT2G14690.1]) or (AT4G33810 [AT4G33810.1]) or (AT4G33840 [AT4G33840.1]) or (AT4G08160 [AT4G08160.1]) or (AT4G33860 [AT4G33860.1]) or (AT4G38650 [AT4G38650.1]) or (AT1G10050 [AT1G10050.1]) or (AT4G38300 [AT4G38300.1]) or (AT4G33820 [AT4G33820.1]) or (AT4G08160 [AT4G08160.2]) or (RXF12 [AT1G58370.1])
2. 3.2.1.37-RXN (_3_2_1_37_RXN)
   H2O + 1-4-D-xylooligosaccharides → β-D-xylopyranose  (cytosol)
   Genes: (BXL2 [AT1G02640.1]) or (AT5G09700 [AT5G09700.1]) or (AT3G19620 [AT3G19620.1]) or (XYL1 [AT1G68560.1]) or (XYL4 [AT5G64570.1]) or (ASD1 [AT3G10740.1]) or (AT5G10560 [AT5G10560.1]) or (BXL3 [AT5G09730.1]) or (AT5G47000 [AT5G47000.1]) or (BXL1 [AT5G49360.1]) or (RSH2 [AT3G14050.1]) or (AT3G62710 [AT3G62710.1]) or (AT1G78060 [AT1G78060.1])

hypusine biosynthesis
1. 2.5.1.46-RXN (_2_5_1_46_RXN)
   spermidine + an [eIF5A-precursor]-lysine → H+ + propane-1,3-diamine + an [eIF5A-precursor]-deoxyhypusine  (cytosol)
   Genes: GQT-45 or DHS [AT5G05920]
2. DEOXYHYPUSINE-MONOOXYGENASE-RXN (DEOXYHYPUSINE_MONOOXYGENASE_RXN), EC 1.14.99.29
   oxygen + an [eIF5A-precursor]-deoxyhypusine + A(H2) → an [eIF5A]-hypusine + H2O + an oxidized electron carrier  (cytosol)
   Genes: AT3G62530 or AT3G58180

GDP-L-fucose biosynthesis I (from GDP-D-mannose)
1. GDPMANDEHYDRA-RXN (GDPMANDEHYDRA_RXN), EC 4.2.1.47
   GDP-α-D-mannose → H2O + GDP-4-dehydro-6-deoxy-D-mannose  (cytosol)
   Genes: GMD1 [AT5G66280] or MUR1 [AT3G51160] or unknown gene
2. 1.1.1.271-RXN (_1_1_1_271_RXN)
   H+ + NADPH + GDP-4-dehydro-6-deoxy-D-mannose → GDP-L-fucose + NADP+  (cytosol)
   Genes: GQT-1924 or GQT-1923 or GER2 [AT1G17890] or GER1 [AT1G73250]

cinnamate esters biosynthesis
1. CINNAMATE-GLUCOSYLTRANSFERASE-RXN (CINNAMATE_GLUCOSYLTRANSFERASE_RXN), EC 2.4.1.177
   UDP-D-glucose + trans-cinnamate → UDP + trans-cinnamoyl-β-D-glucoside  (cytosol)
   Genes: (UGT84B2) or (UGT84B1)

thiazole biosynthesis III (eukaryotes)
1. RXNQT-4300 (RXNQT_4300)
   NAD+ + L-cysteine + glycine → nicotinamide + 3 H2O + L-alanine + 2-carboxylate-4-methyl-5-beta-(ethyl adenosine 5-diphosphate) thiazole  (cytosol)
   Genes: THI1 [AT5G54770]
2. RXNQT-4301 (RXNQT_4301)
   H2O + 2-carboxylate-4-methyl-5-beta-(ethyl adenosine 5-diphosphate) thiazole → H+ + AMP + 4-methyl-5-(2-phosphonooxyethyl)thiazole + CO2  (cytosol)
   Genes: THI1 [AT5G54770]

cadmium transport I
1. 3.6.3.3-RXN (_3_6_3_3_RXN)
   H2O [cytosol] + Cd2+ [cytosol] + ATP [cytosol] → H+ [cytosol] + Cd2+ [extracellular space] + ADP [cytosol] + pI [cytosol]
   Genes: HMA3 [AT4G30120] or HMA2 [AT4G30110] or HMA4 [AT2G19110] or G-11253

sulfate activation for sulfonation
1. SULFATE-ADENYLYLTRANS-RXN (SULFATE_ADENYLYLTRANS_RXN), EC 2.7.7.4
   H+ + sulfate + ATP → diphosphate + adenosine 5'-phosphosulfate  (cytosol)
   Genes: GQT-2071 or GQT-2070 or GQT-2069 or GQT-786 or GQT-785 or APS2 [AT1G19920] or APS1 [AT3G22890] or APS3 [AT4G14680] or APS4 [AT5G43780] or GQT-2071 or GQT-2070 or GQT-2069 or GQT-786 or GQT-785 or APS2 [AT1G19920] or APS1 [AT3G22890] or APS3 [AT4G14680] or APS4 [AT5G43780]
2. ADENYLYLSULFKIN-RXN (ADENYLYLSULFKIN_RXN), EC 2.7.1.25
   adenosine 5'-phosphosulfate + ATP → H+ + ADP + phosphoadenosine-5'-phosphosulfate  (cytosol)
   Genes: APK3 [AT3G03900] or APK4 [AT5G67520] or GQT-2071 or GQT-2070 or GQT-2069 or AKN2 [AT4G39940] or APK [AT2G14750]

trehalose biosynthesis I
1. TREHALOSE6PSYN-RXN (TREHALOSE6PSYN_RXN), EC 2.4.1.15
   UDP-D-glucose + α-D-glucose 6-phosphate → H+ + UDP + trehalose 6-phosphate  (cytosol)
   Genes: TPS9 [AT1G23870] or TPS11 [AT2G18700] or TPS10 [AT1G60140] or TPS5 [AT4G17770] or TPS8 [AT1G70290] or TPS7 [AT1G06410] or GQT-2365 or ATTPS6 [AT1G68020] or TPS4 [AT4G27550] or TPS2 [AT1G16980] or TPS3 [AT1G17000] or TPS1 [AT1G78580]
2. TREHALOSEPHOSPHA-RXN (TREHALOSEPHOSPHA_RXN), EC 3.1.3.12
   H2O + trehalose 6-phosphate → trehalose + pI  (cytosol)
   Genes: TPPD [AT1G35910] or TPPC [AT1G22210] or TPPF [AT4G12430] or TPPJ [AT5G65140] or TPPH [AT4G39770] or TPPI [AT5G10100] or TPPE [AT2G22190] or TPPG [AT4G22590] or GQT-2388 or GQT-909 or GQT-681 or GQT-520 or ATTPPA [AT5G51460] or TPPB [AT1G78090] or ATTPS6 [AT1G68020]

ammonium transport
1. RXN-9615 (RXN_9615)
   ammonium [extracellular space] → ammonium [cytosol]
   Genes: GQT-2930 or GQT-468 or GQT-297 or GQT-2784 or GQT-2534 or AMT1;1 [AT4G13510] or AMT1;3 [AT3G24300]

urea degradation II
1. UREASE-RXN (UREASE_RXN), EC 3.5.1.5
   H2O + urea → 2 ammonia + CO2  (cytosol)
   Genes: URE [AT1G67550]

abscisic acid glucose ester biosynthesis
1. RXN-8155 (RXN_8155), EC 2.4.1.263
   UDP-D-glucose + 2-cis-abscisate → UDP + β-D-glucopyranosyl abscisate  (cytosol)
   Genes: IAGLU [AT4G15550] or UGT71B5 [AT4G15280] or AT4G15270 or AT4G15260 or UGT71B8 [AT3G21800] or AT3G21790 or HYR1 [AT3G21760] or UGT71B1 [AT3G21750] or AT2G23210 or UGT75B2 [AT1G05530] or UGT75B1 [AT1G05560] or UGT73B1 [AT4G34138] or UGT84B2 [AT2G23250] or UGT84B1 [AT2G23260] or UGT71B6 [AT3G21780]

UDP-L-arabinose biosynthesis I (from UDP-xylose)
1. UDP-ARABINOSE-4-EPIMERASE-RXN (UDP_ARABINOSE_4_EPIMERASE_RXN), EC 5.1.3.5
   UDP-α-D-xylose → UDP-L-arabinose  (cytosol)
   Genes: MEE25 [AT2G34850] or AT4G20460 or DUR [AT5G44480] or GQT-2154 or GQT-2153 or MUR4 [AT1G30620]

lanosterol biosynthesis
1. LANOSTEROL-SYNTHASE-RXN (LANOSTEROL_SYNTHASE_RXN), EC 5.4.99.7
   (3S)-2,3-epoxy-2,3-dihydrosqualene → lanosterol  (cytosol)
   Genes: PEN1 [AT4G15340] or GQT-1793 or AT3G29255 or GQT-1045 or AT1G78500 or MRN1 [AT5G42600] or THAS1 [AT5G48010] or LUP2 [AT1G78960] or BAS [AT1G78950] or PEN3 [AT5G36150] or BARS1 [AT4G15370] or LUP5 [AT1G66960] or LUP1 [AT1G78970] or CAMS1 [AT1G78955] or LAS1 [AT3G45130]

marneral biosynthesis
1. RXN-9664 (RXN_9664), EC 5.4.99.53
   (3S)-2,3-epoxy-2,3-dihydrosqualene → marneral  (cytosol)
   Genes: MRN1 [AT5G42600]

sorbitol degradation I
1. D-sorbitol 2-dehydrogenase (RXN_7644), EC 1.1.1.14
   NAD+ + D-sorbitol → H+ + NADH + D-fructose  (cytosol)
   Genes: AT5G51970 or GQT-2773

fatty acid beta-oxidation III (unsaturated, odd number)
1. Dodecenoyl-CoA δ-isomerase (ENOYL_COA_DELTA_ISOM_RXN), EC 5.3.3.8
   a cis-3-enoyl-CoA → a trans-2-enoyl-CoA  (cytosol)
   Genes: MFP2 [AT3G06860] or AIM1 [AT4G29010]

D-mannose degradation
1. MANNPISOM-RXN (MANNPISOM_RXN), EC 5.3.1.8
   D-fructose 6-phosphate → D-mannose 6-phosphate  (cytosol)
   Genes: MEE31 [AT3G02570] or DIN9 [AT1G67070] or MEE31 [AT3G02570] or DIN9 [AT1G67070] or MEE31 [AT3G02570] or DIN9 [AT1G67070] or MEE31 [AT3G02570] or DIN9 [AT1G67070]

nonaprenyl diphosphate biosynthesis II
1. RXN-11486 (RXN_11486), EC 2.5.1.85
   all-trans-geranyl-geranyl diphosphate + 5 isopentenyl diphosphate → 5 diphosphate + all-trans-nonaprenyl diphosphate  (cytosol)
   Genes: GQT-1485 or SPS1 [AT1G78510] or SPS2 [AT1G17050]

phylloquinol biosynthesis
1. RXN-7568 (RXN_7568)
   3 H+ + phytyl diphosphate + 1,4-dihydroxy-2-naphthoate → diphosphate + demethylphylloquinol + CO2  (cytosol)
   Genes: GQT-2143 or ABC4 [AT1G60600]
2. RXN-7569 (RXN_7569)
   demethylphylloquinol + S-adenosyl-L-methionine → H+ + S-adenosyl-L-homocysteine + phylloquinol  (cytosol)
   Genes: GQT-2420 or GQT-2329 or MENG [AT1G23360]

asparagine biosynthesis II
1. ASNSYNA-RXN (ASNSYNA_RXN), EC 6.3.1.1
   ammonia + ATP + L-aspartate → diphosphate + AMP + L-asparagine  (cytosol)
   Genes: GQT-2583 or GQT-1413 or GQT-858 or GQT-424 or ASN3 [AT5G10240] or ASN2 [AT5G65010] or ASN1 [AT3G47340]

guanine and guanosine salvage III
1. GUANOSINEKIN-RXN (GUANOSINEKIN_RXN), EC 2.7.1.73
   ATP + guanosine → H+ + GMP + ADP  (cytosol)

lipoate biosynthesis and incorporation I
1. RXN0-947 (RXN0_947), EC 2.3.1.181
   Octanoyl-ACP + Lipoyl-Protein → a holo-[acyl-carrier protein] + Octanoylated-domains  (cytosol)
   Genes: LIP2 [AT1G04640] or AT1G47578 or AT4G31050 or GQT-1935
2. RXN0-949 (RXN0_949), EC 2.8.1.8
   2 S-adenosyl-L-methionine + 2 S2- + Octanoylated-domains → 2 5'-deoxyadenosine + 2 L-methionine + Lipoyl-Protein-N6-lipoyllysine  (cytosol)
   Genes: AT5G08415 or LIP1 [AT2G20860]

4-aminobutyrate degradation IV
1. 4-aminobutyrate transaminase (pyruvate dependent) (RXN_6902)
   4-aminobutanoate + pyruvate → succinate semialdehyde + L-alanine  (cytosol)
   Genes: POP2 [AT3G22200] or POP2 [AT3G22200]
2. SUCCINATE-SEMIALDEHYDE-DEHYDROGENASE-RXN (SUCCINATE_SEMIALDEHYDE_DEHYDROGENASE_RXN), EC 1.2.1.24
   H2O + NAD+ + succinate semialdehyde → 2 H+ + succinate + NADH  (cytosol)
   Genes: ALDH5F1 [AT1G79440] or ALDH5F1 [AT1G79440] or ALDH5F1 [AT1G79440]

lysine degradation I
1. LYSDECARBOX-RXN (LYSDECARBOX_RXN), EC 4.1.1.18
   H+ + L-lysine → cadaverine + CO2  (cytosol)
   Genes: SAMDC [AT3G02470]

UDP-L-arabinose biosynthesis II (from L-arabinose)
1. L-ARABINOKINASE-RXN (L_ARABINOKINASE_RXN), EC 2.7.1.46
   L-arabinose + ATP → H+ + β-L-arabinose 1-phosphate + ADP  (cytosol)
   Genes: AT3G42850 or ARA1 [AT4G16130]
2. RXN-7401 (RXN_7401), EC 2.7.7.37
   H+ + β-L-arabinose 1-phosphate + UTP → diphosphate + UDP-L-arabinose  (cytosol)
   Genes: USP [AT5G52560]

palmitoleate biosynthesis II
1. RXN-8389 (RXN_8389)
   oxygen + A(H2) + Palmitoyl-ACP → 2 H2O + an oxidized electron carrier + O-(S-9Z-hexadecenoylpantetheine-4'-phosphoryl)-L-serine residue  (cytosol)
2. RXN-9550 (RXN_9550), EC 3.1.2.14
   H2O + O-(S-9Z-hexadecenoylpantetheine-4'-phosphoryl)-L-serine residue → H+ + palmitoleate + a holo-[acyl-carrier protein]  (cytosol)
   Genes: AT1G68280 or AT1G68260 or AT1G35290 or FaTA [AT3G25110] or FATB [AT1G08510] or AT4G13050

xylogalacturonan biosynthesis
1. RXN-9589 (RXN_9589), EC 2.4.2.41
   1-4-alpha-D-galacturonosyl + UDP-α-D-xylose → 4 H+ + UDP + Xylogalacturonan  (cytosol)
   Genes: AT4G32790 or F8H [AT5G22940] or AT3G42180 or AT5G25820 or AT3G07620 or AT5G37000 or FRA8 [AT2G28110] or AT5G03795 or AT5G19670 or AT5G11610 or GUT1 [AT5G61840] or AT5G20260 or AT4G38040 or AT5G25310 or GUT2 [AT1G27440] or AT5G11130 or GQT-2645 or GQT-2644 or GQT-1157 or XGD1 [AT5G33290]

rutin biosynthesis
1. RXN-8449 (RXN_8449), EC 2.4.1.159
   UDP-L-rhamnose + quercetin-3-glucoside → UDP + rutin  (cytosol)
   Genes: UGT78D1 [AT1G30530] or UGT78D2 [AT5G17050] or UGT78D3 [AT5G17030] or AT5G17040

geranyl diphosphate biosynthesis
1. GPPSYN-RXN (GPPSYN_RXN), EC 2.5.1.1
   dimethylallyl diphosphate + isopentenyl diphosphate → geranyl diphosphate + diphosphate  (cytosol)
   Genes: GGPS4 [AT2G18640] or GGPS1 [AT4G36810] or GQT-3749 or GGPS2 [AT2G23800] or cPT5 [AT5G58780] or GGPS6 [AT1G49530] or AT3G29430 or AT2G18620 or AT3G32040 or AT3G20160 or GGPS3 [AT3G14550] or AT5G58784 or AT3G14530 or cPT6 [AT5G58782] or CPT [AT2G23410] or AT2G23400 or AT3G14510 or GQT-1806 or GQT-443 or FPS2 [AT4G17190] or FPS1 [AT5G47770] or GPS1 [AT2G34630] or GGPS4 [AT2G18640] or GGPS1 [AT4G36810] or GQT-3749 or GGPS2 [AT2G23800] or cPT5 [AT5G58780] or GGPS6 [AT1G49530] or AT3G29430 or AT2G18620 or AT3G32040 or AT3G20160 or GGPS3 [AT3G14550] or AT5G58784 or AT3G14530 or cPT6 [AT5G58782] or CPT [AT2G23410] or AT2G23400 or AT3G14510 or GQT-1806 or GQT-443 or FPS2 [AT4G17190] or FPS1 [AT5G47770] or GPS1 [AT2G34630] or GGPS4 [AT2G18640] or GGPS1 [AT4G36810] or GQT-3749 or GGPS2 [AT2G23800] or cPT5 [AT5G58780] or GGPS6 [AT1G49530] or AT3G29430 or AT2G18620 or AT3G32040 or AT3G20160 or GGPS3 [AT3G14550] or AT5G58784 or AT3G14530 or cPT6 [AT5G58782] or CPT [AT2G23410] or AT2G23400 or AT3G14510 or GQT-1806 or GQT-443 or FPS2 [AT4G17190] or FPS1 [AT5G47770] or GPS1 [AT2G34630] or GGPS4 [AT2G18640] or GGPS1 [AT4G36810] or GQT-3749 or GGPS2 [AT2G23800] or cPT5 [AT5G58780] or GGPS6 [AT1G49530] or AT3G29430 or AT2G18620 or AT3G32040 or AT3G20160 or GGPS3 [AT3G14550] or AT5G58784 or AT3G14530 or cPT6 [AT5G58782] or CPT [AT2G23410] or AT2G23400 or AT3G14510 or GQT-1806 or GQT-443 or FPS2 [AT4G17190] or FPS1 [AT5G47770] or GPS1 [AT2G34630]

pyridoxal 5'-phosphate biosynthesis II
1. RXN-11322 (RXN_11322), EC 4.3.3.6
   L-glutamine + D-glyceraldehyde 3-phosphate + D-ribose 5-phosphate → H+ + 3 H2O + L-glutamate + pyridoxal 5'-phosphate + pI  (cytosol)
   Genes: PDX1.1 [AT2G38230] or GQT-998 or GQT-915 or GQT-784 or PDX2 [AT5G60540] or PDX1.1 [AT2G38230]

acetate conversion to acetyl-CoA
1. ACETATE--COA-LIGASE-RXN (ACETATE__COA_LIGASE_RXN), EC 6.2.1.1
   acetate + CoA + ATP → diphosphate + acetyl-CoA + AMP  (cytosol)
   Genes: AAE17 [AT5G23050] or AAE18 [AT1G55320] or GQT-2316 or GQT-1001 or AAE7 [AT3G16910] or ACS [AT5G36880] or AAE17 [AT5G23050] or AAE18 [AT1G55320] or GQT-2316 or GQT-1001 or AAE7 [AT3G16910] or ACS [AT5G36880] or AAE17 [AT5G23050] or AAE18 [AT1G55320] or GQT-2316 or GQT-1001 or AAE7 [AT3G16910] or ACS [AT5G36880]

PRPP biosynthesis I
1. PRPPSYN-RXN (PRPPSYN_RXN), EC 2.7.6.1
   D-ribose 5-phosphate + ATP → H+ + 5-phospho-α-D-ribose 1-diphosphate + AMP  (cytosol)
   Genes: AT2G44530 or GQT-1687 or GQT-1686 or GQT-348 or PRS3 [AT1G10700] or AT2G35390 or AT2G42910 or PRS2 [AT1G32380]

heptaprenyl diphosphate biosynthesis
1. TRANS-HEXAPRENYLTRANSTRANSFERASE-RXN (TRANS_HEXAPRENYLTRANSTRANSFERASE_RXN), EC 2.5.1.30
   4 isopentenyl diphosphate + (2E,6E)-farnesyl diphosphate → 4 diphosphate + all-trans-heptaprenyl diphosphate  (cytosol)
   Genes: cPT5 [AT5G58780] or SPS2 [AT1G17050] or SPS1 [AT1G78510] or cPT5 [AT5G58780] or SPS2 [AT1G17050] or SPS1 [AT1G78510]

acetyl-CoA biosynthesis III (from citrate)
1. ATP-CITRATE-PRO-S--LYASE-RXN (ATP_CITRATE_PRO_S__LYASE_RXN), EC 2.3.3.8
   CoA + ATP + citrate → ADP + oxaloacetate + acetyl-CoA + pI  (cytosol)
   Genes: ACLB-2 [AT5G49460] or ACLA-2 [AT1G60810] or GQT-1013 or GQT-1012 or GQT-220 or ACLA-3 [AT1G09430] or ACLB-1 [AT3G06650] or ACLA-1 [AT1G10670] or ACLB-2 [AT5G49460]

methionine degradation II
1. METHIONINE-GAMMA-LYASE-RXN (METHIONINE_GAMMA_LYASE_RXN), EC 4.4.1.11
   H2O + L-methionine → H+ + ammonia + methanethiol + 2-oxobutanoate  (cytosol)
   Genes: MGL [AT1G64660]

acetaldehyde biosynthesis II
1. RXN-6161 (RXN_6161), EC 4.1.1.1
   H+ + pyruvate → acetaldehyde + CO2  (cytosol)
   Genes: PDC3 [AT5G01330] or AT5G01320 or AT4G33070 or PDC2 [AT5G54960] or PDC3 [AT5G01330] or AT5G01320 or AT4G33070 or PDC2 [AT5G54960] or PDC3 [AT5G01330] or AT5G01320 or AT4G33070 or PDC2 [AT5G54960]

glycine biosynthesis III
1. ALANINE--GLYOXYLATE-AMINOTRANSFERASE-RXN (ALANINE__GLYOXYLATE_AMINOTRANSFERASE_RXN), EC 2.6.1.44
   L-alanine + glyoxylate → pyruvate + glycine  (cytosol)
   Genes: PYD4 [AT3G08860] or AGT2 [AT4G39660] or AGT3 [AT2G38400] or GQT-2825 or GQT-2824 or GQT-2823 or GQT-2495 or GQT-1481 or GQT-508 or AOAT2 [AT1G70580] or GGT1 [AT1G23310] or AGT [AT2G13360]

glutamine degradation I
1. GLUTAMIN-RXN (GLUTAMIN_RXN), EC 3.5.1.2
   L-glutamine + H2O → ammonia + H+ + L-glutamate  (cytosol)
   Genes: PDX2 [AT5G60540] or AT1G63660 or GQT-1182 or AT4G20320 or AT2G34890 or AT1G30820 or emb2742 [AT3G12670] or AT4G02120 or GQT-2076 or GQT-2583 or GQT-1413 or GQT-858 or GQT-424 or ASN3 [AT5G10240] or ASN2 [AT5G65010] or ASN1 [AT3G47340] or CARA [AT3G27740] or GQT-2431 or CARB [AT1G29900] or CARA [AT3G27740] or PDX1.1 [AT2G38230] or GQT-998 or GQT-915 or GQT-784 or PDX2 [AT5G60540] or PDX1.1 [AT2G38230] or GLU1 [AT5G04140] or GLU2 [AT2G41220] or GQT-2064 or PDX2 [AT5G60540] or AT1G63660 or GQT-1182 or AT4G20320 or AT2G34890 or AT1G30820 or emb2742 [AT3G12670] or AT4G02120 or GQT-2076 or GQT-2583 or GQT-1413 or GQT-858 or GQT-424 or ASN3 [AT5G10240] or ASN2 [AT5G65010] or ASN1 [AT3G47340] or CARA [AT3G27740] or GQT-2431 or CARB [AT1G29900] or CARA [AT3G27740] or PDX1.1 [AT2G38230] or GQT-998 or GQT-915 or GQT-784 or PDX2 [AT5G60540] or PDX1.1 [AT2G38230] or GLU1 [AT5G04140] or GLU2 [AT2G41220] or GQT-2064

thiamin salvage III
1. THIAMIN-PYROPHOSPHOKINASE-RXN (THIAMIN_PYROPHOSPHOKINASE_RXN), EC 2.7.6.2
   ATP + thiamin → H+ + AMP + thiamin diphosphate  (cytosol)
   Genes: NUDT20 [AT5G19460] or NUDT24 [AT5G19470] or GQT-2208 or GQT-2207 or GQT-2205 or GQT-1874 or GQT-322 or TPK1 [AT1G02880] or TPK2 [AT2G44750] or NUDT20 [AT5G19460] or NUDT24 [AT5G19470] or GQT-2208 or GQT-2207 or GQT-2205 or GQT-1874 or GQT-322 or TPK1 [AT1G02880] or TPK2 [AT2G44750]

glutamate biosynthesis II
1. GLUTAMATE-DEHYDROGENASE-NADP+-RXN (GLUTAMATE_DEHYDROGENASE_NADP+_RXN), EC 1.4.1.3
   2 H+ + ammonia + 2-oxoglutarate + NAD(P)H → NAD(P)+ + H2O + L-glutamate  (cytosol)
   Genes: GDH1 [AT5G18170] or GDH2 [AT5G07440] or GDH3 [AT3G03910] or GQT-327 or GQT-326 or GDH1 [AT5G18170] or GDH2 [AT5G07440] or GDH3 [AT3G03910] or GQT-327 or GQT-326

phosphate acquisition
1. ACID-PHOSPHATASE-RXN (ACID_PHOSPHATASE_RXN), EC 3.1.3.2
   H2O + Orthophosphoric-Monoesters → Alcohols + pI  (cytosol)
   Genes: AT4G29530 or PAP13 [AT2G32770] or PEPC1 [AT1G17710] or PAP9 [AT2G03450] or AT4G29270 or PAP22 [AT3G52820] or PAP20 [AT3G52780] or PAP7 [AT2G01880] or PAP8 [AT2G01890] or AT4G29260 or VSP1 [AT5G24780] or PAP3 [AT1G14700] or PAP15 [AT3G07130] or AT5G51260 or AT1G04040 or PAP2 [AT1G13900] or PAP17 [AT3G17790] or AT2G38600 or AT1G25230 or AT4G25150 or AT5G44020 or PS2 [AT1G73010] or GQT-2797 or GQT-2796 or GQT-2724 or GQT-2709 or GQT-2654 or GQT-2193 or GQT-2013 or GQT-1995 or GQT-1807 or GQT-1524 or GQT-1198 or GQT-850 or GQT-388 or PAP12 [AT2G27190] or PAP21 [AT3G52810] or PAP5 [AT1G52940] or PAP6 [AT1G56360] or PAP12 [AT2G27190] or PAP23 [AT4G13700] or PAP10 [AT2G16430] or PAP25 [AT4G36350] or PAP11 [AT2G18130] or PAP19 [AT3G46120] or PAP26 [AT5G34850] or PAP18 [AT3G20500] or VSP2 [AT5G24770]

asparagine degradation I
1. ASPARAGHYD-RXN (ASPARAGHYD_RXN), EC 3.5.1.1
   H2O + L-asparagine → H+ + ammonia + L-aspartate  (cytosol)
   Genes: AT4G00590 or ASPGA1 [AT5G08100] or ASPGB1 [AT3G16150] or NIT4 [AT5G22300]

copper transport II
1. 3.6.3.4-RXN (_3_6_3_4_RXN)
   H2O [cytosol] + Cu2+ [cytosol] + ATP [cytosol] → H+ [cytosol] + ADP [cytosol] + Cu2+ [extracellular space] + pI [cytosol]
   Genes: PAA2 [AT5G21930] or GQT-886 or GQT-885 or RAN1 [AT5G44790] or HMA5 [AT1G63440] or G-11073

alanine biosynthesis II
1. ALANINE-AMINOTRANSFERASE-RXN (ALANINE_AMINOTRANSFERASE_RXN), EC 2.6.1.2
   2-oxoglutarate + L-alanine ⇌ pyruvate + L-glutamate  (cytosol)
   Genes: GQT-2825 or GQT-2824 or GQT-2823 or GQT-2495 or GQT-1695 or GQT-1694 or TAA1 [AT1G70560] or ALAAT2 [AT1G72330] or GGT1 [AT1G23310] or AlaAT1 [AT1G17290] or AOAT2 [AT1G70580] or GQT-2825 or GQT-2824 or GQT-2823 or GQT-2495 or GQT-1695 or GQT-1694 or TAA1 [AT1G70560] or ALAAT2 [AT1G72330] or GGT1 [AT1G23310] or AlaAT1 [AT1G17290] or AOAT2 [AT1G70580] or GQT-2825 or GQT-2824 or GQT-2823 or GQT-2495 or GQT-1695 or GQT-1694 or TAA1 [AT1G70560] or ALAAT2 [AT1G72330] or GGT1 [AT1G23310] or AlaAT1 [AT1G17290] or AOAT2 [AT1G70580]

alanine degradation III
1. ALANINE-AMINOTRANSFERASE-RXN (ALANINE_AMINOTRANSFERASE_RXN), EC 2.6.1.2
   2-oxoglutarate + L-alanine ⇌ pyruvate + L-glutamate  (cytosol)
   Genes: GQT-2825 or GQT-2824 or GQT-2823 or GQT-2495 or GQT-1695 or GQT-1694 or TAA1 [AT1G70560] or ALAAT2 [AT1G72330] or GGT1 [AT1G23310] or AlaAT1 [AT1G17290] or AOAT2 [AT1G70580] or GQT-2825 or GQT-2824 or GQT-2823 or GQT-2495 or GQT-1695 or GQT-1694 or TAA1 [AT1G70560] or ALAAT2 [AT1G72330] or GGT1 [AT1G23310] or AlaAT1 [AT1G17290] or AOAT2 [AT1G70580] or GQT-2825 or GQT-2824 or GQT-2823 or GQT-2495 or GQT-1695 or GQT-1694 or TAA1 [AT1G70560] or ALAAT2 [AT1G72330] or GGT1 [AT1G23310] or AlaAT1 [AT1G17290] or AOAT2 [AT1G70580]

sulfolipid biosynthesis
1. RXN-1223 (RXN_1223), EC 3.13.1.1
   H+ + sulfite + UDP-α-D-glucose → H2O + UDP-α-D-sulfoquinovopyranose  (cytosol)
   Genes: SQD1 [AT4G33030]
2. RXN-1224 (RXN_1224)
   a 1,2-diacyl-sn-glycerol + UDP-α-D-sulfoquinovopyranose → UDP + a sulfoquinovosyldiacylglycerol  (cytosol)
   Genes: SQD2 [AT5G01220]

callose biosynthesis
1. 13-BETA-GLUCAN-SYNTHASE-RXN (_13_BETA_GLUCAN_SYNTHASE_RXN), EC 2.4.1.34
   UDP-D-glucose + 1-3-beta-D-Glucans → UDP + 1-3-beta-D-Glucans  (cytosol)
   Genes: AT3G14780 or GSL09 [AT5G36870] or GSL05 [AT4G03550] or GSL10 [AT3G07160] or GSL12 [AT5G13000] or GSL8 [AT2G36850] or CALS5 [AT2G13680] or GSL04 [AT3G14570] or GSL11 [AT3G59100] or GSL03 [AT2G31960] or GSL1 [AT4G04970] or GQT-2827 or GQT-1581 or GQT-989 or GQT-834 or CalS7 [AT1G06490] or CALS1 [AT1G05570]

ricinoleate biosynthesis
1. RXN-11230 (RXN_11230)
   OH- + oleate → H+ + ricinoleate  (cytosol)
2. PHOSPHATIDYLCHOLINE-12-MONOOXYGENASE-RXN (PHOSPHATIDYLCHOLINE_12_MONOOXYGENASE_RXN), EC 1.14.13.26
   H+ + oxygen + NADH + a 1-acyl-2-oleoyl-sn-glycero-3-phosphocholine → H2O + NAD+ + a 1-acyl-2-[(S)-12-hydroxyoleoyl]-sn-glycero-3-phosphocholine  (cytosol)
   Genes: (FAD2 [AT3G12120.2]) or (FAD2 [fad2])

xylitol degradation
1. D-XYLULOSE-REDUCTASE-RXN (D_XYLULOSE_REDUCTASE_RXN), EC 1.1.1.9
   D-xylitol + NAD+ → H+ + D-xylulose + NADH  (cytosol)
   Genes: C4H [ATC4H]
2. XYLULOKIN-RXN (XYLULOKIN_RXN), EC 2.7.1.17
   D-xylulose + ATP → H+ + D-xylulose 5-phosphate + ADP  (cytosol)
   Genes: XK-2 [AT5G49650] or GQT-2164

glutamate degradation I
1. GLUTAMATE-DEHYDROGENASE-RXN (GLUTAMATE_DEHYDROGENASE_RXN), EC 1.4.1.2
   H2O + NAD+ + L-glutamate → 2 H+ + ammonia + 2-oxoglutarate + NADH  (cytosol)
   Genes: GDH2 [AT5G07440] or GDH1 [AT5G18170] or GQT-326 or GQT-327 or GDH3 [AT3G03910] or GDH2 [AT5G07440] or GDH1 [AT5G18170] or GDH2 [AT5G07440] or GDH1 [AT5G18170] or GQT-326 or GQT-327 or GDH3 [AT3G03910] or GDH2 [AT5G07440] or GDH1 [AT5G18170]

nonaprenyl diphosphate biosynthesis I
1. TRANS-OCTAPRENYLTRANSTRANSFERASE-RXN (TRANS_OCTAPRENYLTRANSTRANSFERASE_RXN), EC 2.5.1.84
   geranyl diphosphate + 7 isopentenyl diphosphate → 7 diphosphate + all-trans-nonaprenyl diphosphate  (cytosol)
   Genes: GQT-1485 or SPS2 [AT1G17050] or SPS1 [AT1G78510] or GQT-1485 or SPS2 [AT1G17050] or SPS1 [AT1G78510]

nicotianamine biosynthesis
1. 2.5.1.43-RXN (_2_5_1_43_RXN)
   3 S-adenosyl-L-methionine → 3 H+ + nicotianamine + 3 S-methyl-5'-thioadenosine  (cytosol)
   Genes: NAS4 [AT1G56430] or NAS2 [AT5G56080] or NAS1 [AT5G04950] or NAS3 [AT1G09240]